One subsystem of AGORA2 Escherichia coli DEC10E, a genome-scale metabolic model of Escherichia coli DEC10E, version 2.01: 28 reactions and 17 genes.

1. oxidoreductase, EC 1.14.13.-
   2-Octaprenyl-3-methyl-6-methoxy-1,4-benzoquinone + Nicotinamide adenine dinucleotide phosphate - reduced + O2 => Water + Nicotinamide adenine dinucleotide phosphate + 2-Octaprenyl-3-methyl-5-hydroxy-6-methoxy-1,4-benzoquinone  (cytosol)
   Genes: 868184.3.767_16.peg

2. 3-demethylubiquinone-9 3-o-methyltransferase, EC 2.1.1.64
   S-Adenosyl-L-methionine + 2-Octaprenyl-3-methyl-5-hydroxy-6-methoxy-1,4-benzoquinone <=> S-Adenosyl-L-homocysteine + Ubiquinone-8  (cytosol)
   Genes: 868184.3.2619_11.peg or 868184.3.2619_11.peg

3. S-adenosylmethione,2-demthylmenaquinone methyltransferase (menaquinone 7)
   S-Adenosyl-L-homocysteine + Menaquinol 7 + Nicotinamide adenine dinucleotide phosphate => 2-Demethylmenaquinone 7 + S-Adenosyl-L-methionine + Nicotinamide adenine dinucleotide phosphate - reduced  (cytosol)

4. 1,4-dihydroxy-2-naphthoate polyprenyltransferase, EC 2.5.1.74
   2-Demethylmenaquinone 7 + Carbon dioxide + Nicotinamide adenine dinucleotide - reduced + Diphosphate => 1,4-Dihydroxy-2-naphthoate + all-trans-Heptaprenyl diphosphate + Nicotinamide adenine dinucleotide  (cytosol)

5. 1,4-dihydroxy-2-naphthoate octaprenyltransferase
   1,4-Dihydroxy-2-naphthoate + all-trans-Octaprenyl diphosphate => 2-Demethylmenaquinone 8 + Carbon dioxide + proton + Diphosphate  (cytosol)
   Genes: 868184.3.4132.peg

6. S-adenosylmethione:2-demthylmenaquinone methyltransferase (menaquinone 8)
   2-Demethylmenaquinone 8 + S-Adenosyl-L-methionine <=> S-Adenosyl-L-homocysteine + proton + Menaquinone 8  (cytosol)
   Genes: 868184.3.4277.peg

7. 1,4-dihydroxy-2-naphthoate octaprenyltransferase, EC 2.5.1.74
   1,4-Dihydroxy-2-naphthoate + proton + all-trans-Octaprenyl diphosphate => 2-Demethylmenaquinol 8 + Carbon dioxide + Diphosphate  (cytosol)

8. S-adenosylmethione:2-demthylmenaquinole methyltransferase (menaquinone 8), EC 2.1.1.163
   2-Demethylmenaquinol 8 + S-Adenosyl-L-methionine => S-Adenosyl-L-homocysteine + proton + Menaquinol 8  (cytosol)

9. 3-Dimethylubiquinonol 3-methyltransferase, EC 2.1.1.64
   2-Octaprenyl-3-methyl-5-hydroxy-6-methoxy-1,4-benzoquinol + S-Adenosyl-L-methionine => S-Adenosyl-L-homocysteine + proton + Ubiquinol-8  (cytosol)

10. 2-octaprenyl-6-hydroxyphenol methylase, EC 2.1.1.222, 2.1.1.64
   2-Octaprenyl-6-hydroxyphenol + S-Adenosyl-L-methionine => 2-Octaprenyl-6-methoxyphenol + S-Adenosyl-L-homocysteine + proton  (cytosol)
   Genes: 868184.3.2619_11.peg or 868184.3.2619_11.peg

11. 2-octaprenyl-6-methoxyphenol hydroxylase, EC 1.14.13.-
   2-Octaprenyl-6-methoxyphenol + O2 => 2-Octaprenyl-6-methoxy-1,4-benzoquinone + Water  (cytosol)
   Genes: 868184.3.3307.peg

12. 2-octaprenyl-6-methoxyphenol hydroxylase (anaerobic), EC 1.14.13.-
   2-Octaprenyl-6-methoxyphenol + 2 ATP + 3 Water + Nicotinamide adenine dinucleotide => 2-Octaprenyl-6-methoxy-1,4-benzoquinol + 2 ADP + 3 proton + Nicotinamide adenine dinucleotide - reduced + 2 hydrogenphosphate  (cytosol)

13. 2-Octaprenyl-6-methoxy-benzoquinol methylase, EC 2.1.1.201
   2-Octaprenyl-6-methoxy-1,4-benzoquinol + S-Adenosyl-L-methionine => 2-Octaprenyl-3-methyl-6-methoxy- 1,4-benzoquinol + S-Adenosyl-L-homocysteine + proton  (cytosol)

14. 2-Octaprenyl-3-methyl-6-methoxy-1,4-benzoquinol hydroxylase (anaerobic), EC 1.14.13.-
   2-Octaprenyl-3-methyl-6-methoxy- 1,4-benzoquinol + 2 ATP + 3 Water + Nicotinamide adenine dinucleotide => 2-Octaprenyl-3-methyl-5-hydroxy-6-methoxy-1,4-benzoquinol + 2 ADP + 3 proton + Nicotinamide adenine dinucleotide - reduced + 2 hydrogenphosphate  (cytosol)

15. Chorismate pyruvate lyase, EC 4.1.3.40
   chorismate => 4-hydroxybenzoate + Pyruvate  (cytosol)
   Genes: 868184.3.4678_1.peg

16. Hydroxybenzoate octaprenyltransferase, EC 2.5.1.39
   4-hydroxybenzoate + all-trans-Octaprenyl diphosphate => 3-Octaprenyl-4-hydroxybenzoate + Diphosphate  (cytosol)
   Genes: 868184.3.4679_4.peg

17. Octaprenyl-hydroxybenzoate decarboxylase, EC 4.1.1.-
   3-Octaprenyl-4-hydroxybenzoate + proton => 2-Octaprenylphenol + Carbon dioxide  (cytosol)
   Genes: 868184.3.4269_6.peg

18. R04987, EC 1.14.13.-
   2-Octaprenylphenol + proton + Nicotinamide adenine dinucleotide phosphate - reduced + O2 => 2-Octaprenyl-6-hydroxyphenol + Water + Nicotinamide adenine dinucleotide phosphate  (cytosol)
   Genes: 868184.3.3306.peg

19. 2-Octaprenylphenol hydroxylase (anaerobic)
   2-Octaprenylphenol + 2 ATP + 3 Water + Nicotinamide adenine dinucleotide => 2-Octaprenyl-6-hydroxyphenol + 2 ADP + 3 proton + Nicotinamide adenine dinucleotide - reduced + 2 hydrogenphosphate  (cytosol)

20. 2 succinyl 6 hydroxy 2 4 cyclohexadiene 1 carboxylate synthase, EC 4.2.99.20, 2.2.1.9
   2-Oxoglutarate + proton + Isochorismate <=> 2-Succinyl-6-hydroxy-2,4-cyclohexadiene-1-carboxylate + Carbon dioxide + Pyruvate  (cytosol)

21. O-succinylbenzoate-CoA synthase, EC 4.2.1.-
   2-Succinyl-6-hydroxy-2,4-cyclohexadiene-1-carboxylate => Water + o-Succinylbenzoate  (cytosol)
   Genes: 868184.3.2650.peg

22. o-succinylbenzoate-CoA ligase, EC 6.2.1.26
   ATP + Coenzyme A + o-Succinylbenzoate => AMP + Diphosphate + O-Succinylbenzoyl-CoA  (cytosol)
   Genes: 868184.3.2649.peg

23. 1,4-dihydroxy-2-naphthoyl-CoA synthase
   proton + O-Succinylbenzoyl-CoA => 1,4-Dihydroxy-2-naphthoyl-CoA + Water  (cytosol)
   Genes: BE83_RS11520

24. 1,4-dihydroxy-2-naphthoyl-CoA hydrolase
   1,4-Dihydroxy-2-naphthoyl-CoA + Water => Coenzyme A + 1,4-Dihydroxy-2-naphthoate + proton  (cytosol)
   Genes: 868184.3.1901.peg

25. naphthoate synthase, EC 4.1.3.36
   O-Succinylbenzoyl-CoA => Coenzyme A + 1,4-Dihydroxy-2-naphthoate  (cytosol)
   Genes: 868184.3.2651.peg

26. isochorismate synthase, EC 5.4.99.6
   chorismate <=> Isochorismate  (cytosol)
   Genes: 868184.3.2654.peg

27. 2-succinyl-5-enolpyruvyl-6-hydroxy-3-cyclohexene-1-carboxylic-acid synthase, EC 2.2.1.9
   2-Oxoglutarate + proton + Isochorismate => 2-Succinyl-5-enolpyruvyl-6-hydroxy-3-cyclohexene-1-carboxylate + Carbon dioxide  (cytosol)
   Genes: 868184.3.2653.peg

28. 2-succinyl-6-hydroxy-2,4-cyclohexadiene-1-carboxylate synthase, EC 4.2.99.20
   2-Succinyl-5-enolpyruvyl-6-hydroxy-3-cyclohexene-1-carboxylate => 2-Succinyl-6-hydroxy-2,4-cyclohexadiene-1-carboxylate + Pyruvate  (cytosol)
   Genes: 868184.3.2652.peg

Subsystem: Ubiquinone and other terpenoid-quinone biosynthesis